# Mycolic acid biosynthesis - Bacillus cereus F837/76
KEGG pathway bcf00074
Organism: Bacillus cereus F837/76 (Prokaryotes > Bacteria > Bacilli > Bacillus)
Genes are placed on KEGG's reference pathway by orthology. The organism may not use every step.
Class: Metabolism > Lipid metabolism

Reactions
- Malonyl-CoA + Acyl-carrier protein => Malonyl-[acyl-carrier protein]. Malonyl-CoA + Acyl-carrier protein <=> CoA + Malonyl-[acyl-carrier protein] (R01626, EC 2.3.1.39). Catalysed by [acyl-carrier-protein] S-malonyltransferase: bcf_19130.
- Apo-[acyl-carrier protein] => Acyl-carrier protein. CoA + Apo-[acyl-carrier protein] <=> Adenosine 3',5'-bisphosphate + Acyl-carrier protein (R01625, EC 2.7.8.7). Catalysed by holo-[acyl-carrier protein] synthase: bcf_01395.
